One subsystem of EMBL GEMs Odoribacter laneus YIT 12061, a genome-scale metabolic model of Odoribacter laneus YIT 12061: 3 reactions and 4 genes.
The model file names no subsystems; reactions are grouped by the subsystem or pathway that their identifiers have in BiGG, VMH, KEGG or MetaCyc, so a group may be only a fragment of its pathway.

1. Arabinose reductase, EC 1.1.1.2, 1.1.1.21
   L-Arabinose + H+ + Nicotinamide adenine dinucleotide phosphate - reduced ⇌ Nicotinamide adenine dinucleotide phosphate + L Arabinitol  (cytosol)
   Genes: HMPREF9449_RS00390 [WP_009135233_1] or HMPREF9449_RS00140 [WP_040611131_1]

2. Maltodextrin glucosidase  dextrin
   2 H2O + Dextrin → 2 D-Glucose  (cytosol)
   Genes: HMPREF9449_RS14100 [WP_009137945_1]

3. B phosphoglucomutase, EC 5.4.2.6
   Beta D glucose 6 phosphate ⇌ Beta D Glucose 1 phosphate  (cytosol)
   Genes: pgmB [WP_009137959_1]

Genes: HMPREF9449_RS00390, HMPREF9449_RS00140, HMPREF9449_RS14100, pgmB

Subsystem: Carbohydrates and related molecules